487215.4 (emmamglass/Bacterial_Pathogens_GENRE_Database), a genome-scale metabolic model of Streptococcus pyogenes Alab49: subsystems with one or two reactions
The model file names no subsystems; reactions are grouped by the subsystem or pathway that their identifiers have in BiGG, VMH, KEGG or MetaCyc, so a group may be only a fragment of its pathway.
Identifiers like stz:SPYALAB49_001682 are KEGG genes, often of other species, which seem to stand in for this genome's matching genes.

1. Acrylamidase, EC 3.5.1.4
   Acrylamide + H2O -> NH3 + Acrylate  (cytosol)
   Genes: stz:SPYALAB49_001682 or lagg:B0E33_10030 or stz:SPYALAB49_000732 or vei:Veis_0353
2. rxn03704, EC 1.13.11.2
   3-Vinylcatechol + O2 -> 2-Hydroxy-6-oxoocta-2,4,7-trienoate + H+  (cytosol)
   Genes: too:C7K38_03785 or spg:SpyM3_1789
Subsystem: Styrene degradation

1. Indole Acetamide Hydrolase, EC 3.5.1.4
   Indole-3-acetamide + H2O -> Indoleacetate + NH3  (cytosol)
   Genes: stz:SPYALAB49_001682 or lagg:B0E33_10030 or stz:SPYALAB49_000732 or vei:Veis_0353
2. 2-Aminomuconate Aminohydrolase, EC 3.5.99.5
   o-Aminomuconate + H2O -> NH3 + 4-Oxalocrotonate  (cytosol)
   Genes: lyt:DWG18_05825
Subsystem: Tryptophan metabolism

1. (R)-Prunasin beta-D-glucohydrolase, EC 3.2.1.118
   H2O + (R)-Prunasin <-> Mandelonitrile + ALPHA-D-GLUCOSE  (cytosol)
   Genes: noa:BKM31_32915
2. amygdalin beta-glucosidase, EC 3.2.1.117
   (R)-Prunasin + ALPHA-D-GLUCOSE <-> (R)-Amygdalin + H2O  (cytosol)
   Genes: noa:BKM31_32915
Subsystem: Cyanoamino acid metabolism

1. Beta-D-Glucosyl-2-Coumarinate Glucohydrolase, EC 3.2.1.21
   beta-D-Glucosyl-2-coumarinate + H2O <-> 2-Coumarinate + beta-D-Glucose  (cytosol)
   Genes: noa:BKM31_32915
2. S-Adenosyl-L-Methionine:Caffeoyl-Coa 3-O-Methyltransferase, EC 2.1.1.104
   5-Hydroxyferuloyl-CoA + S-Adenosyl-L-methionine <-> Sinapoyl-CoA + S-Adenosyl-homocysteine + H+  (cytosol)
   Genes: bsto:C0V70_03435
Subsystem: Phenylpropanoid biosynthesis

1. N-Acetyl-D-galactosaminyl-(N-acetylneuraminyl)-D-galactosyl-D- glucosylceramide N-acetylhexosaminohydrolase, EC 3.2.1.52
   GM2 + H2O <-> N-Acetyl-beta-D-galactosamine + GM3  (cytosol)
   Genes: smb:smi_1537 or fbe:FF125_09250
Subsystem: Glycosphingolipid biosynthesis - ganglio series

1. Pyruvate Dehydrogenase, EC 1.2.1.-, 1.2.1.M10, 1.2.4.1
   NAD + CoA + Pyruvate <-> NADH + CO2 + Acetyl-CoA  (cytosol)
   Genes: spm:spyM18_1009 or stz:SPYALAB49_000780 or stz:SPYALAB49_000781 or spz:M5005_Spy0752
Subsystem: pyruvate fermentation to acetate and lactate I

1. rxn07486, EC 2.7.1.69
   L-Ascorbate + Protein N-pros-phosphohistidine <-> L-Ascorbate 6-phosphate + Protein histidine  (cytosol)
   Genes: stz:SPYALAB49_001652 or stz:SPYALAB49_001650 or spy:SPy_1950 or spm:spyM18_0175 or stz:SPYALAB49_000185 or spy:SPy_0175 or pih:UB51_09680 or vpn:A21D_03954
2. L-ascorbate 6-phosphate lactonase, EC 3.1.1.-
   H2O + L-Ascorbate 6-phosphate <-> 3-keto-L-gulonate-6-phosphate  (cytosol)
   Genes: spy:SPy_0182
Subsystem: Ascorbate and aldarate metabolism

1. GDPmannose:dolichyl-phosphate O-beta-D-mannosyltransferase, EC 2.4.1.83
   GDP-mannose + Dolichyl phosphate + H+ <-> Dolichyl phosphate D-mannose + GDP  (cytosol)
   Genes: asul:DFR86_08070 or msub:BK009_05120 or siy:YG5714_2253 or psf:PSE_3520
Subsystem: N-Glycan biosynthesis

1. 3-Ketolactose Hydrolase, EC 3.2.1.23
   3-Ketolactose + H2O <-> 3-Keto-beta-D-galactose + beta-D-Glucose  (cytosol)
   Genes: spg:SpyM3_1285 or stg:MGAS15252_1189
Subsystem: lactose degradation II

1. R06099, EC 3.2.1.23
   LacCer + H2O <-> alpha-D-Galactose + Glucocerebroside  (cytosol)
   Genes: spg:SpyM3_1285 or stg:MGAS15252_1189
2. Sulfatide sulfohydrolase, EC 3.1.6.1, 3.1.6.8
   Sulfatide + H2O <-> Cerebroside + Sulfate + H+  (cytosol)
   Genes: vir:X953_15095
Subsystem: Sphingolipid metabolism

1. R06113, EC 3.2.1.122, 3.2.1.93
   H2O + Trehalose 6-phosphate <-> beta-D-Glucose + beta-D-Glucose 6-phosphate  (cytosol)
   Genes: stz:SPYALAB49_001764
Subsystem: trehalose degradation I (low osmolarity)

1. Alcohol:Nad+ Oxidoreductase, EC 1.1.1.1
   (2-Naphthyl)methanol + NAD <-> 2-Naphthaldehyde + NADH + H+  (cytosol)
   Genes: spg:SpyM3_0037 or std:SPPN_10495 or stz:SPYALAB49_000069
2. 1-Hydroxymethylnaphthalene:Nad+ Oxidoreductase, EC 1.1.1.1
   1-Naphthalenemethanol + NAD <-> 1-Naphthaldehyde + NADH + H+  (cytosol)
   Genes: spg:SpyM3_0037 or std:SPPN_10495 or stz:SPYALAB49_000069
Subsystem: Naphthalene degradation

1. 3,4-Dihydroxyphenylglycolaldehyde Reductase, EC 1.1.1.1
   3,4-Dihydroxymandelaldehyde + NADH + H+ <-> 3,4-Dihydroxyphenylethyleneglycol + NAD  (cytosol)
   Genes: spg:SpyM3_0037 or std:SPPN_10495 or stz:SPYALAB49_000069
Subsystem: Tyrosine metabolism

1. all-trans-13,14-dihydroretinol:acceptor 13,14-oxidoreductas, EC 1.3.99.23
   13,14-Dihydroretinol + A <-> Retinol + AH2  (cytosol)
   Genes: msj:MSSAC_0105
2. Retinol Dehydrogenase, EC 1.1.1.1, 1.1.1.105
   Retinol + NAD <-> Retinal + NADH + H+  (cytosol)
   Genes: spg:SpyM3_0037 or std:SPPN_10495 or anp:FK178_02555
Subsystem: Retinol metabolism

1. Acetate Kinase (Ec:2.7.2.1), EC 2.7.2.15
   ATP + Acetate <-> Acetylphosphate + ADP  (cytosol)
   Genes: spy:SPy_0109 or achr:C2U31_11105
2. Acetyl-Coa:Phosphate Acetyltransferase, EC 2.3.1.8
   Phosphate + Acetyl-CoA <-> CoA + Acetylphosphate  (cytosol)
   Genes: sps:SPs0988
Subsystem: Taurine and hypotaurine metabolism

1. 2-Oxoglutarate dehydrogenase complex, EC 1.2.1.M9, 1.2.4.2, 1.8.1.4
   NAD + CoA + 2-Oxoglutarate <-> Succinyl-CoA + NADH + CO2  (cytosol)
   Genes: stz:SPYALAB49_000781
Subsystem: superpathway of cytosolic glycolysis (plants), pyruvate dehydrogenase and TCA cycle

1. 1-deoxy-1-imino-D-erythrose 4-phosphate synthase, EC 2.2.1.1
   Aminofructose 6-phosphate + ribose-5-phosphate <-> Iminoerythrose 4-phosphate + Sedoheptulose7-phosphate  (cytosol)
   Genes: stz:SPYALAB49_001418 or apv:Apar_0129
Subsystem: Biosynthesis of ansamycins

1. Transketolase, Putative, EC 2.2.1.1
   D-fructose-6-phosphate + Glyceraldehyde3-phosphate <-> D-Erythrose4-phosphate + D-Xylulose5-phosphate  (cytosol)
   Genes: stz:SPYALAB49_001418 or apv:Apar_0129
2. Sedoheptulose 1,7-Bisphosphate D-Glyceraldehyde-3-Phosphate-Lyase, EC 4.1.2.-, 4.1.2.13
   Glycerone-phosphate + D-Erythrose4-phosphate <-> Sedoheptulose 1,7-bisphosphate  (cytosol)
   Genes: spy:SPy_1889
Subsystem: Carbon fixation in photosynthetic organisms

1. Biotin:CoA ligase (AMP-forming), EC 6.2.1.11, 6.3.4.10, 6.3.4.11
   BIOT + ATP -> Biotinyl-5-AMP + PPi  (cytosol)
   Genes: stz:SPYALAB49_001108
2. Biotinyl-5'-AMP:apo-[carboxylase] ligase (AMP-forming), EC 6.3.4.10, 6.3.4.11, 6.3.4.15
   Apo-[carboxylase] + Biotinyl-5-AMP <-> Holo-[carboxylase] + AMP + 2 H+  (cytosol)
   Genes: stz:SPYALAB49_001108
Subsystem: Biotin metabolism

1. Phosphoenolpyruvate:glycerone phosphotransferase, EC 2.7.1.121
   Glycerone + Phosphoenolpyruvate -> Pyruvate + Glycerone-phosphate  (cytosol)
   Genes: mpro:BJP34_00205 or oan:Oant_4071 or cai:Caci_1098
Subsystem: glycerol degradation V

1. Atp:3'-Dephospho-Coa 5-Triphosphoribosyltransferase, EC 2.4.2.52, 2.7.8.25
   ATP + Dephospho-CoA <-> 2'-(5''-triphosphoribosyl)-3'-dephospho-CoA + Adenine  (cytosol)
   Genes: auh:AWM75_07060 or lpse:FGL85_07390 or spg:SpyM3_0826
Subsystem: citrate lyase activation

1. delta2-isopentenyl-diphosphate:tRNA isopentenyltransferase, EC 2.5.1.75
   tRNA + DMAPP <-> tRNA containing 6-isopentenyladenosine + PPi  (cytosol)
   Genes: spm:spyM18_0978
Subsystem: Zeatin biosynthesis

1. Udp-N-Acetyl-D-Glucosamine:Undecaprenyl-Phosphate N-Acetyl-D-Glucosamine Phosphotransferase, EC 2.7.8.33
   UDP-N-acetylglucosamine + Undecaprenylphosphate <-> Undecaprenyl diphospho N-acetyl-glucosamine + UMP  (cytosol)
   Genes: spya:A20_0286
Subsystem: enterobacterial common antigen biosynthesis

1. Estrone 3-sulfate sulfohydrolase, EC 3.1.6.1, 3.1.6.2
   Estrone 3-sulfate + H2O -> Estrone + Sulfate + H+  (cytosol)
   Genes: vir:X953_15095
Subsystem: Steroid hormone biosynthesis

1. rxn04482
   (S)-4-Hydroxymandelate + FMN <-> 4-Hydroxybenzoylformate + FMNH2  (cytosol)
   Genes: noe:CLI64_13360
Subsystem: Biosynthesis of vancomycin group antibiotics

1. Glutathione: 15-HPETE oxidoreductase, EC 1.11.1.9
   15(S)-HPETE + 2 GSH -> Oxidized glutathione + 15(S)-HETE + H2O  (cytosol)
   Genes: hdn:Hden_1961 or stz:SPYALAB49_000534
2. Glutathione: 5-HPETE oxidoreductase, EC 1.11.1.9
   5(S)-HPETE + 2 GSH -> 5-HETE + H2O + Oxidized glutathione  (cytosol)
   Genes: hdn:Hden_1961 or stz:SPYALAB49_000534
Subsystem: Arachidonic acid metabolism

1. rxn07573, EC 1.1.1.-
   3-Oxostearoyl-CoA + NADPH + H+ <-> 3-Hydroxystearoyl-CoA + NADP  (cytosol)
   Genes: spg:SpyM3_1523 or stz:SPYALAB49_000389
Subsystem: Biosynthesis of unsaturated fatty acids

1. Valine--Pyruvate Aminotransferase, EC 2.6.1.66
   Pyruvate + L-Valine <-> 3-Methyl-2-oxobutanoate + L-Alanine  (cytosol)
   Genes: spf:SpyM50332
2. 3-Carboxy-3-Hydroxy-4-Methylpentanoate 3-Methyl-2-Oxobutanoate-Lyase (Coa-Acetylating), EC 2.3.3.13, 4.1.3.12
   H2O + Acetyl-CoA + 3-Methyl-2-oxobutanoate -> 2-Isopropylmalate + CoA + H+  (cytosol)
Subsystem: Valine, leucine and isoleucine biosynthesis

1. epsilon-Caprolactone lactonohydrolase, EC 3.1.1.-, 3.1.1.17
   2-Oxepanone + H2O -> 6-Hydroxyhexanoate + H+  (cytosol)
   Genes: sequ:Q426_07040 or spz:M5005_Spy1069
Subsystem: Caprolactam degradation

1. ATP:lipoate adenylyltransferase, EC 2.7.7.63
   (R)-Lipoic acid + ATP -> PPi + Lipoyl-AMP  (cytosol)
   Genes: stz:SPYALAB49_000919 or plh:VT85_09320 or sph:MGAS10270_Spy0875
2. rxn07585, EC 2.7.7.63
   Lipoyl-AMP + Apoprotein <-> Protein N6-(lipoyl)lysine + AMP + 2 H+  (cytosol)
   Genes: stz:SPYALAB49_000919 or plh:VT85_09320 or sph:MGAS10270_Spy0875
Subsystem: Lipoic acid metabolism

1. Carbonic acid hydro-lyase, EC 4.2.1.1
   H+ + H2CO3 <-> H2O + CO2  (cytosol)
   Genes: stz:SPYALAB49_000234
Subsystem: cyanate degradation

1. O3-Acetyl-L-serine acetate-lyase (adding hydrogen sulfide), EC 2.5.1.47
   O-Acetyl-L-serine + Selenide <-> Acetate + Selenocysteine  (cytosol)
   Genes: spg:SpyM3_1363
Subsystem: superpathway of seleno-compound metabolism

1. Penicillin hydrolase, EC 3.5.2.6
   Penam + H2O <-> Penicilloic acid + H+  (cytosol)
   Genes: sdg:SDE12394_07530 or spm:spyM18_0011
Subsystem: Penicillin and cephalosporin biosynthesis

1. Complex_II, EC 1.3.5.1
   Q + Succinate <-> QH2 + Fumarate  (cytosol)
   Genes: kin:AB182_14430 or lpd:AYR62_15150
Subsystem: Citrate cycle (TCA cycle)

1. CTP:3-deoxy-D-manno-octulosonate cytidylyltransferase, EC 2.7.7.38
   KDO + CTP -> CMP-KDO + PPi + H+  (cytosol)
   Genes: lyj:FKV23_08795
Subsystem: Lipopolysaccharide biosynthesis

1. Adenylyl-Molybdopterin:Molybdate Molybdate Transferase (Amp-Forming), EC 2.10.1.1
   Molybdate + 5'-O-{[({[(5aR,8R,9aR)-2-amino-4-oxo-6-sulfanyl-7-sulfido-3,5,5a,8,9a,10-hexahydro-4H-pyrano[3,2-g]pteridin-8-yl]methoxy}phosphinato)oxy]phosphinato}adenosine + H+ <-> Mo-molybdopterin + H2O + AMP  (cytosol)
   Genes: aai:AARI_04680 or iva:Isova_2221
Subsystem: molybdenum cofactor biosynthesis

1. 3-Hydroxypropionyl-CoA hydro-lyase, EC 4.2.1.116, 4.2.1.17
   3-Hydroxypropanoyl-CoA <-> Acrylyl-CoA + H2O  (cytosol)
   Genes: dex:HWD60_13890
Subsystem: beta-Alanine metabolism

1. Atech2, EC 4.2.1.119, 4.2.1.17, 4.2.1.55
   3-Hydroxybutanoyl-CoA <-> H2O + Crotonyl-CoA  (cytosol)
   Genes: dex:HWD60_13890
Subsystem: unsaturated, even numbered fatty acid beta-oxidation

1. rxn43925_c
   Acetyl-CoA + 3 H+ + 3 Malonyl-CoA + ACP <-> H2O + 4 CoA + 3 CO2  (cytosol)
Subsystem: 6'-dechloromelleolide F biosynthesis

1. octanoyl-CoA:malonyl-[acyl-carrier protein] C-heptanoyltransferase (decarboxylating, CoA-forming), EC 2.3.1.207
   Octanoyl-CoA + Malonyl-acyl-carrierprotein- <-> CoA + CO2 + 3-oxodecanoyl-acp  (cytosol)
Subsystem: fatty acid salvage

1. Acyl-Coa:Malonyl-Coa C-Acyltransferase (Decarboxylating, Oxoacyl- And Enoyl-Reducing, Thioester-Hydrolysing), EC 2.3.1.161
   11 NADPH + S-Adenosyl-L-methionine + Acetyl-CoA + 18 H+ + 8 Malonyl-CoA -> 6 H2O + 11 NADP + 9 CoA + 8 CO2 + S-Adenosyl-homocysteine + Dihydromonacolin L  (cytosol)
Subsystem: lovastatin biosynthesis

1. RXN-11065, EC 3.4.16.4
   2 [N-acetylglucosamine-N-acetylmuramoyl-L-alanyl-D-glutamyl-L-lysyl-(Gly5)-D-alanyl-D-alanine]2 diphospho-undecaprenyl + 3 H2O -> N-acetylglucosamine--N-acetylmuramoyl-(tetrapeptide) diphospho-undecaprenol dimer with D,D cross-link (S. aureus) + 4 D-Alanine + Bactoprenyl diphosphate  (cytosol)
2. rxn44448_c
   2 [N-acetylglucosamine-N-acetylmuramoyl-L-alanyl-D-glutamyl-L-lysyl-(Gly5)-D-alanyl-D-alanine]2 diphospho-undecaprenyl <-> D-Alanine + N-acetylglucosamine--N-acetylmuramoyl-(tetrapeptide) diphospho-undecaprenol dimer with D,D cross-link (S. aureus)  (cytosol)
Subsystem: peptidoglycan biosynthesis II (staphylococci)

1. glycerol-3-phosphate acyltransferase (C18:0)
   Glycerol-3-phosphate + Stearoyl-[acyl-carrier protein] <-> 1-octadecanoyl-sn-glycerol 3-phosphate + ACP  (cytosol)
Subsystem: oleate biosynthesis III (cyanobacteria)

1. Farnesyl Diphosphate:Isopentenyl Diphosphate Farnesyl Cistransferase, EC 2.5.1.-
   Isopentenyldiphosphate + Farnesyldiphosphate -> trans,trans,cis-Geranylgeranyl diphosphate + PPi + H+  (cytosol)
Subsystem: rubber biosynthesis

1. rxn44229_c
   (salicyl)adenylate + 6 NADPH + 3 S-Adenosyl-L-methionine + 3 H+ + Malonyl-CoA + 3 L-Cysteine <-> Yersiniabactin + 8 H2O + 6 NADP + CoA + AMP  (cytosol)
2. yersiniabactin synthase
   (salicyl)adenylate + NADPH + 3 S-Adenosyl-L-methionine + 8 H+ + Malonyl-CoA + 3 L-Cysteine -> Yersiniabactin + 8 H2O + NADP + CoA + AMP + 3 S-Adenosyl-homocysteine  (cytosol)
Subsystem: yersiniabactin biosynthesis

1. type III pantothenate kinase, EC 2.7.1.33
   ADP + H+ -> ATP + PAN  (cytosol)
Subsystem: superpathway of coenzyme A biosynthesis III (mammals)

1. L-Citrulline N5-carbamoyldihydrolase, EC 3.5.1.20
   H2O + 2 H+ + Citrulline <-> CO2 + NH3 + Ornithine  (cytosol)
Subsystem: L-proline biosynthesis II (from arginine)

1. Salicylate Carboxy-Lyase, EC 4.1.1.91
   H+ + SALC -> CO2 + Phenol  (cytosol)
Subsystem: salicylate degradation III

1. Udp-N-Acetyl-D-Mannosamine:N-Acetyl-Beta-D-Glucosaminyldiphosphoundecaprenol Beta-1,4-N-Acetylmannosaminyltransferase, EC 2.4.1.187
   Undecaprenyl diphospho N-acetyl-glucosamine + UDP-N-acetyl-D-mannosamine <-> N-Acetyl-beta-D-mannosaminyl-1,4-N-acetyl-D- glucosaminyldiphosphoundecaprenol + UDP  (cytosol)
Subsystem: poly(ribitol phosphate) wall teichoic acid biosynthesis I (B. subtilis)

1. Pyridoxal 5'-Phosphate Synthase (Glutamine Hydrolyzing), EC 4.3.3.6
   L-Glutamine + ribose-5-phosphate + Glyceraldehyde3-phosphate -> 3 H2O + Phosphate + Pyridoxal phosphate + L-Glutamate + H+  (cytosol)
Subsystem: pyridoxal 5'-phosphate biosynthesis II

1. rxn45238_c
   L-Cysteine <-> H2S + (2R)-2-azaniumyl-4-{[(2R)-2-azaniumyl-2-carboxylatoethyl]sulfanyl}butanoate  (cytosol)
Subsystem: hydrogen sulfide biosynthesis II (mammalian)

1. RXN-9458.ce
   2 Fe2+ [extracellular] <-> 2 Fe2+ [cytosol]
Subsystem: iron reduction and absorption

1. bifurcating [FeFe] hydrogenase, EC 1.12.1.4
   2 H2 + 2 Oxidized-ferredoxins + NAD <-> 2 Reduced-ferredoxins + NADH + 3 H+  (cytosol)
Subsystem: hydrogen production I

1. rxn45744_c
   16 Oxidized-ferredoxins + (2S)-2,3-bis{[(3R,7R,11R)-3,7,11,15-tetramethylhexadecyl]oxy}propyl phosphate <-> 16 H+ + 2,3-Bis-O-(geranylgeranyl)glycerol 1-phosphate + 16 Reduced-ferredoxins  (cytosol)
Subsystem: archaetidylserine and archaetidylethanolamine biosynthesis

1. NITROGENASE-RXN, EC 1.18.6.1
   16 H2O + 16 ATP + N2 + 8 Reduced-ferredoxins <-> 16 ADP + 16 Phosphate + 2 NH3 + 6 H+ + H2 + 8 Oxidized-ferredoxins  (cytosol)
Subsystem: nitrogen fixation I (ferredoxin)